Folate biosynthesis in Sulfurospirillum deleyianum (strain ATCC 51133 / DSM 6946 / 5175)
Subsystem of Path2Models BMID000000140377, a genome-scale metabolic model of Sulfurospirillum deleyianum (strain ATCC 51133 / DSM 6946 / 5175). It holds 22 reactions and 21 genes.
The model assigns no subsystems; reactions are grouped by the KEGG pathway of their KEGG reaction, so a group may be only a fragment of its pathway. Arrows are two-way because the pipeline did not curate directions.

- chorismate(2-) + L-glutamine zwitterion ⇌ 4-amino-4-deoxychorismate(1-) + L-glutamate in the intracellular. chorismate:L-glutamine aminotransferase (EC 2.6.1.85), encoded by Sdel_1638 or MetaCyc_GHVA_1723_MONOMER. KEGG R01716.
- H(+) + pyruvate + 4-aminobenzoate ⇌ 4-amino-4-deoxychorismate(1-) in the intracellular. 4-amino-4-deoxychorismate pyruvate-lyase (EC 4.1.3.38), encoded by Sdel_1637 or MetaCyc_GHVA_1119_MONOMER. KEGG R05553.
- Tetrahydrofolyl-[Glu](n) + ATP + L-glutamate ⇌ Tetrahydrofolyl-[Glu](n) + ADP + phosphate in the intracellular. Tetrahydrofolyl-[Glu](n):L-glutamate gamma-ligase (ADP-forming) (EC 6.3.2.17), encoded by Sdel_1616. KEGG R04241.
- ATP + (6S)-5,6,7,8-tetrahydrofolate + L-glutamate ⇌ a tetrahydrofolate-glutamate + ADP + phosphate in the intracellular. Tetrahydrofolate:L-glutamate gamma-ligase (ADP-forming) (EC 6.3.2.17), encoded by Sdel_1616. KEGG R00942.
- H(+) + dihydrofolate(2-) + ADP + phosphate ⇌ ATP + L-glutamate + 7,8-dihydropteroate in the intracellular. 7,8-dihydropteroate:L-glutamate ligase (ADP-forming) (EC 6.3.2.12, 6.3.2.17), encoded by Sdel_1616 or MetaCyc_GHVA_1647_MONOMER. KEGG R02237.
- 2-Amino-4-hydroxy-6-hydroxymethyl-7,8-dihydropteridine diphosphate + 4-aminobenzoate ⇌ diphosphate(3-) + 7,8-dihydropteroate in the intracellular. 2-amino-4-hydroxy-6-hydroxymethyl-7,8-dihydropteridine-diphosphate:4-aminobenzoate 2-amino-4-hydroxydihydropteridine-6-methenyltransferase (EC 2.5.1.15), encoded by Sdel_1374 or MetaCyc_GHVA_1405_MONOMER. KEGG R03067.
- H2O + 7,8-dihydropteroate ⇌ 4-aminobenzoate + 2-amino-6-(hydroxymethyl)-7,8-dihydropteridin-4-ol in the intracellular. 2-amino-4-hydroxy-6-hydroxymethyl-7,8-dihydropteridine:4-aminobenzoate 2-amino-4-hydroxydihydropteridine-6-methenyltransferase (EC 2.5.1.15), encoded by Sdel_1374. KEGG R03066.
- H(+) + 2-Amino-4-hydroxy-6-hydroxymethyl-7,8-dihydropteridine diphosphate + AMP ⇌ ATP + 2-amino-6-(hydroxymethyl)-7,8-dihydropteridin-4-ol in the intracellular. ATP:2-amino-4-hydroxy-6-hydroxymethyl-7,8-dihydropteridine 6'-pyrophosphotransferase (EC 2.7.6.3), encoded by Sdel_0292 or MetaCyc_GHVA_299_MONOMER. KEGG R03503.
- 7,8-dihydroneopterin ⇌ glycolaldehyde + 2-amino-6-(hydroxymethyl)-7,8-dihydropteridin-4-ol in the intracellular. 2-amino-4-hydroxy-6-(D-erythro-1,2,3-trihydroxypropyl)-7,8-dihydropteridine glycolaldehyde-lyase (EC 4.1.2.25), encoded by Sdel_0236 or MetaCyc_GHVA_243_MONOMER. KEGG R03504.
- H2O + GTP ⇌ diphosphate(3-) + cyclic pyranopterin monophosphate hydrate in the intracellular. GTP 8,9-lyase (cyclic pyranopterin monophosphate-forming) (EC 4.1.99.18), encoded by Sdel_0159 or Sdel_2265. KEGG R09394.
- cyclic pyranopterin monophosphate hydrate + 2 a sulfur acceptor ⇌ Molybdopterin in the intracellular. R09395, encoded by Sdel_2151 or Sdel_2152. KEGG R09395.
- H2O + 7,8-dihydroneopterin 3'-triphosphate(4-) ⇌ H(+) + diphosphate(3-) + 7,8-dihydroneopterin 3'-phosphate(2-) in the intracellular. R04638 (EC 3.6.1.-, 3.6.1.n4), no gene assigned. KEGG R04638.
- phosphate + 7,8-dihydroneopterin ⇌ 7,8-dihydroneopterin 3'-phosphate(2-) + H2O in the intracellular. R04621 (EC 3.6.1.-), no gene assigned. KEGG R04621.
- H(+) + H2O + GTP ⇌ Formamidopyrimidine nucleoside triphosphate in the intracellular. GTP 8,9-hydrolase (EC 3.5.4.16), encoded by Sdel_2156. KEGG R00428.
- H2O + Formamidopyrimidine nucleoside triphosphate ⇌ 2 H(+) + formate + triaminopyrimidine triphosphate in the intracellular. formamidopyrimidine nucleoside triphosphate amidohydrolase (EC 3.5.4.16), encoded by Sdel_2156. KEGG R05046.
- H(+) + triaminopyrimidine triphosphate ⇌ 2,5-Diamino-6-(5'-triphosphoryl-3',4'-trihydroxy-2'-oxopentyl)- amino-4-oxopyrimidine in the intracellular. 2,5-Diaminopyrimidine nucleoside triphosphate mutase (EC 3.5.4.16), encoded by Sdel_2156. KEGG R05048.
- H(+) + H2O + 7,8-dihydroneopterin 3'-triphosphate(4-) ⇌ 2,5-Diamino-6-(5'-triphosphoryl-3',4'-trihydroxy-2'-oxopentyl)- amino-4-oxopyrimidine in the intracellular. 2-Amino-4-hydroxy-6-(erythro-1,2,3-trihydroxypropyl) dihydropteridine triphosphate hydrolase (EC 3.5.4.16), encoded by Sdel_2156. KEGG R04639.
- H(+) + H2O + 7-cyano-7-deazaguanine + ADP + phosphate ⇌ NH4(+) + ATP + 7-carboxy-7-deazaguanine in the intracellular. 7-carboxy-7-carbaguanine:ammonia ligase (ADP-forming) (EC 6.3.4.20), encoded by Sdel_1877. KEGG R09978.
- 3 H(+) + 7-cyano-7-deazaguanine + 2 NADPH ⇌ 7-ammoniomethyl-7-deazaguanine + 2 NADP(+) in the intracellular. 7-aminomethyl-7-carbaguanine:NADP+ oxidoreductase (EC 1.7.1.13), encoded by Sdel_0007 or MetaCyc_GHVA_7_MONOMER. KEGG R07605.
- H(+) + dihydrofolate(2-) + NADPH ⇌ NADP(+) + (6S)-5,6,7,8-tetrahydrofolate in the intracellular. 5,6,7,8-tetrahydrofolate:NADP+ oxidoreductase (EC 1.5.1.3), no gene assigned. KEGG R00939.
- H(+) + triphosphate(4-) + 6-pyruvoyl-5,6,7,8-tetrahydropterin ⇌ H(+) + 7,8-dihydroneopterin 3'-triphosphate(4-) in the intracellular. 2-amino-4-hydroxy-6-(erythro-1,2,3-trihydroxypropyl) dihydropteridine triphosphate lyase (EC 4.2.3.12), encoded by Sdel_1879. KEGG R04286.
- H(+) + H2O + 7,8-dihydroneopterin 3'-triphosphate(4-) ⇌ 2 H(+) + 6-carboxy-5,6,7,8-tetrahydropterin + triphosphate(4-) + acetaldehyde in the intracellular. 7,8-dihydroneopterin 3'-triphosphate acetaldehyde-lyase (6-carboxy-5,6,7,8-tetrahydropterin and triphosphate-forming) (EC 4.1.2.50), encoded by Sdel_1879. KEGG R09959.